AGORA 1.03 Clostridium ramosum VPI 0427, DSM 1402: Reactions with no subsystem
Organism: Clostridium ramosum VPI 0427, DSM 1402
3 reactions and 7 genes.

- ADP [cytosol] + 4 H+ [extracellular space] + phosphate [cytosol] -> ATP [cytosol] + H2O [cytosol] + 3 H+ [cytosol]. ATP synthase (four protons for one ATP), encoded by 445974.6.peg.522 and 445974.6.peg.523 and 445974.6.peg.524 and 445974.6.peg.525 and 445974.6.peg.527 and 445974.6.peg.528 and 445974.6.peg.529.
- Fe2+ + Ferricytochrome c -> Fe3+ + Ferrocytochrome C in the cytosol. Ferricytochrome-c:Fe2+ oxidoreductase, no gene assigned.
- 0.0078094 acyl carrier protein + 0.092476 Peptidoglycan polymer (n subunits) + 0.50006 L-alanine + 0.0078094 S-Adenosyl-L-methionine + 0.28827 L-argininium(1+) + 0.23468 L-asparagine + 0.23468 L-aspartate(1-) + 40.1701 ATP + 0.0078094 calcium(2+) + 0.0078094 Chloride + 0.0078094 CoA + 0.0078094 Co2+ + 0.12988 CTP + 0.0078094 Cu2+ + 0.08898 L-cysteine + 0.011747 dATP + 0.011747 dCTP + 0.011747 dGTP + DNA replication + 0.011747 dTTP + 0.0078094 FAD + 0.0078094 Fe2+ + 0.0078094 Fe3+ + 0.25601 L-glutamine + 0.25601 L-glutamate(1-) + 0.5958 Glycine + 0.2091 GTP + 34.7965 H2O + 0.092623 L-histidine + 0.28255 L-isoleucine + 0.0078094 potassium + 0.43866 L-leucine + 0.33355 L-lysinium(1+) + 0.14934 L-methionine + 0.0078094 magnesium + 0.0078094 Mn2+ + 0.0078094 NAD+ + 0.0078094 NADP+ + 0.18056 L-phenylalanine + 0.21543 L-proline + Protein biosynthesis + 0.0078094 Pyridoxal 5-phosphate + 0.0078094 Riboflavin + RNA transcription + 0.2097 L-serine + 0.0078094 sulfate + 0.24665 L-threonine + 0.055157 L-tryptophan + 0.13425 L-tyrosine + 0.092476 Undecaprenyl diphosphate + 0.14027 UTP + 0.4116 L-valine + 0.0078094 Zinc -> 0.092476 Peptidoglycan polymer (n-1 subunits) + 40 ADP + 0.0078094 apoprotein + Produced biomass + 40 H+ + 39.9922 phosphate + 0.6024 Diphosphate in the cytosol. biomass525, no gene assigned.